One subsystem of tarmodel019D (hongzhonglu/AlphaGEM), a genome-scale metabolic model of an organism or community that the file does not name: 4 reactions and 3 genes.
The model file names no subsystems; reactions are grouped by the subsystem or pathway that their identifiers have in BiGG, VMH, KEGG or MetaCyc, so a group may be only a fragment of its pathway.

1. acyl-carrier-protein phosphodiesterase, EC 3.1.4.14
   acyl carrier protein + H2O -> apoprotein + H+ + Pantetheine 4'-phosphate  (cytosol)
   Genes: 3_1756
   KEGG R01623; MetaNetX MNXR138014, MNXR139055

2. (2S)-lactyl-2-diphospho-5'-guanosine:7,8-didemethyl-8-hydroxy-5-deazariboflavin lactylphosphotransferase, EC 2.7.8.28
   7,8-Didemethyl-8-hydroxy-5-deazariboflavin + (2S)-Lactyl-2-diphospho-5'-guanosine <-> Coenzyme F420-0 + GMP + 2 H+  (cytosol)
   Genes: 3_1652
   Rhea 27513; KEGG R09398; MetaNetX MNXR101134, MNXR140811

3. L-glutamate:coenzyme F420-0 ligase (GDP-forming), EC 6.3.2.31
   Coenzyme F420-0 + L-Glutamate + GTP <-> Coenzyme F420-1 + GDP + Phosphate  (cytosol)
   Genes: 3_1653
   Rhea 30558; KEGG R09399; MetaNetX MNXR140812, MNXR100100

4. L-glutamate:coenzyme F420-1 ligase (GDP-forming), EC 6.3.2.34
   Coenzyme F420-1 + L-Glutamate + GTP <-> Coenzyme F420 + GDP + Phosphate  (cytosol)
   Genes: 3_1653
   Rhea 30526; KEGG R09400; MetaNetX MNXR100101

Subsystem: Vitamins & Cofactor Biosynthesis